A KEGG organism pathway
Organism: Thalassolituus oleivorans MIL-1 (Prokaryotes > Bacteria > other Gammaproteobacteria > Thalassolituus)
Genes are placed on KEGG's reference pathway by orthology. The organism may not use every step.

## Reaction sequence 1
1) ADP => dADP. dADP + Thioredoxin disulfide + H2O <=> Thioredoxin + ADP (R02017, EC 1.17.4.1). Catalysed by ribonucleoside-diphosphate reductase alpha chain: TOL_2471; ribonucleoside-diphosphate reductase beta chain: TOL_2472.
2) dADP <=> dATP. ATP + dADP <=> ADP + dATP (R01137, EC 2.7.4.6). Catalysed by nucleoside-diphosphate kinase: TOL_0948.
3) New starting compound: GDP => dGDP. dGDP + Thioredoxin disulfide + H2O <=> GDP + Thioredoxin (R02019, EC 1.17.4.1). Catalysed by ribonucleoside-diphosphate reductase alpha chain: TOL_2471; ribonucleoside-diphosphate reductase beta chain: TOL_2472.
4) dGDP <=> dGTP. ATP + dGDP <=> ADP + dGTP (R01857, EC 2.7.4.6). Catalysed by nucleoside-diphosphate kinase: TOL_0948.
5) New starting compound: CDP => dCDP. dCDP + Thioredoxin disulfide + H2O <=> Thioredoxin + CDP (R02024, EC 1.17.4.1). Catalysed by ribonucleoside-diphosphate reductase alpha chain: TOL_2471; ribonucleoside-diphosphate reductase beta chain: TOL_2472.
6) dCDP <=> dCTP. ATP + dCDP <=> ADP + dCTP (R02326, EC 2.7.4.6). Catalysed by nucleoside-diphosphate kinase: TOL_0948.
7) New starting compound: UDP <=> dUDP. dUDP + Thioredoxin disulfide + H2O <=> Thioredoxin + UDP (R02018, EC 1.17.4.1). Catalysed by ribonucleoside-diphosphate reductase alpha chain: TOL_2471; ribonucleoside-diphosphate reductase beta chain: TOL_2472.
8) dUDP <=> dUTP. ATP + dUDP <=> ADP + dUTP (R02331, EC 2.7.4.6). Catalysed by nucleoside-diphosphate kinase: TOL_0948.

## Reaction sequence 2
1) UDP <=> dUDP. Reaction R02018 (TOL_2471, TOL_2472), as in step 7 of reaction sequence 1.
2) dUDP <=> dUTP. Reaction R02331 (TOL_0948), as in step 8 of reaction sequence 1.
3) dUTP => dUMP. dUTP + H2O <=> dUMP + Diphosphate (R02100, EC 3.6.1.23). Catalysed by dUTP diphosphatase: TOL_0209.
4) dUMP => dTMP. dUMP + 5,10-Methylenetetrahydrofolate <=> Dihydrofolate + dTMP (R02101, EC 2.1.1.45). Catalysed by thymidylate synthase: TOL_3596.
5) dTMP => dTDP. ATP + dTMP <=> ADP + dTDP (R02094, EC 2.7.4.9). Catalysed by dTMP kinase: TOL_1652.
6) dTDP <=> dTTP. ATP + dTDP <=> ADP + dTTP (R02093, EC 2.7.4.6). Catalysed by nucleoside-diphosphate kinase: TOL_0948.

## Reaction sequence 3
1) IMP => Xanthosine 5'-phosphate. IMP + NAD+ + H2O <=> Xanthosine 5'-phosphate + NADH + H+ (R01130, EC 1.1.1.205). Catalysed by IMP dehydrogenase: TOL_1265.
2) Xanthosine 5'-phosphate => GMP. ATP + Xanthosine 5'-phosphate + Ammonia <=> AMP + Diphosphate + GMP (R01230, EC 6.3.5.2). Catalysed by GMP synthase (glutamine-hydrolysing): TOL_1266. Alternatively: ATP + Xanthosine 5'-phosphate + L-Glutamine + H2O <=> AMP + Diphosphate + GMP + L-Glutamate (R01231, EC 6.3.5.2). Catalysed by GMP synthase (glutamine-hydrolysing): TOL_1266.
3) GMP <=> GDP. ATP + GMP <=> ADP + GDP (R00332, EC 2.7.4.8). Catalysed by guanylate kinase: TOL_0177.
4) GDP <=> GTP. ATP + GDP <=> ADP + GTP (R00330, EC 2.7.4.6). Catalysed by nucleoside-diphosphate kinase: TOL_0948.

## Reaction sequence 4
1) UMP <=> UDP. ATP + UMP <=> ADP + UDP (R00158, EC 2.7.4.22). Catalysed by uridylate kinase: TOL_2444.
2) UDP <=> UTP. ATP + UDP <=> ADP + UTP (R00156, EC 2.7.4.6). Catalysed by nucleoside-diphosphate kinase: TOL_0948.
3) UTP => CTP. ATP + UTP + Ammonia <=> ADP + Orthophosphate + CTP (R00571, EC 6.3.4.2). Catalysed by CTP synthase: TOL_3077. Alternatively: ATP + UTP + L-Glutamine + H2O <=> ADP + Orthophosphate + CTP + L-Glutamate (R00573, EC 6.3.4.2). Catalysed by CTP synthase: TOL_3077.
4) CTP <=> CDP. ATP + CDP <=> ADP + CTP (R00570, EC 2.7.4.6). Catalysed by nucleoside-diphosphate kinase: TOL_0948.

## Reaction sequence 5 (genes listed for only part of it)
1) AMP => IMP. Reaction R00181. No gene is listed for this step.
2) IMP => Inosine. IMP + H2O <=> Inosine + Orthophosphate (R01126, EC 3.1.3.5, 3.1.3.-). Catalysed by 5'/3'-nucleotidase: TOL_3061; 5'-nucleotidase / UDP-sugar diphosphatase: TOL_2248; GMP/IMP 5'-nucleotidase: TOL_3632.
3) From the substrate of step 1: AMP => Adenosine. AMP + H2O <=> Adenosine + Orthophosphate (R00183, EC 3.1.3.5). Catalysed by 5'/3'-nucleotidase: TOL_3061; 5'-nucleotidase / UDP-sugar diphosphatase: TOL_2248.
4) Adenosine => Inosine. Adenosine + H2O <=> Inosine + Ammonia (R01560, EC 3.5.4.4). Catalysed by adenosine deaminase: TOL_3290; purine-nucleoside/S-methyl-5'-thioadenosine phosphorylase / adenosine deaminase: TOL_2862.
5) Inosine <=> Hypoxanthine. Inosine + Orthophosphate <=> Hypoxanthine + alpha-D-Ribose 1-phosphate (R01863, EC 2.4.2.1). Catalysed by purine-nucleoside/S-methyl-5'-thioadenosine phosphorylase / adenosine deaminase: TOL_2862; purine/pyrimidine-nucleoside phosphorylase: TOL_2682.
6) Hypoxanthine => Xanthine. Hypoxanthine + NAD+ + H2O <=> Xanthine + NADH + H+ (R01768, EC 1.17.1.4). Catalysed by xanthine dehydrogenase small subunit: TOL_3285; xanthine dehydrogenase large subunit: TOL_3284.
7) Xanthine => Urate. Xanthine + NAD+ + H2O <=> Urate + NADH + H+ (R02103, EC 1.17.1.4). Catalysed by xanthine dehydrogenase small subunit: TOL_3285; xanthine dehydrogenase large subunit: TOL_3284.

## Reaction sequence 6
1) IMP => N6-(1,2-Dicarboxyethyl)-AMP. GTP + IMP + L-Aspartate <=> GDP + Orthophosphate + N6-(1,2-Dicarboxyethyl)-AMP (R01135, EC 6.3.4.4). Catalysed by adenylosuccinate synthase: TOL_3019.
2) N6-(1,2-Dicarboxyethyl)-AMP => AMP. N6-(1,2-Dicarboxyethyl)-AMP <=> Fumarate + AMP (R01083, EC 4.3.2.2). Catalysed by adenylosuccinate lyase: TOL_1898.
3) AMP <=> ADP. ATP + AMP <=> 2 ADP (R00127, EC 2.7.4.3). Catalysed by adenylate kinase: TOL_0933.
4) ADP <=> ATP. ATP + NDP <=> ADP + Nucleoside triphosphate (R00331, EC 2.7.4.6). Catalysed by nucleoside-diphosphate kinase: TOL_0948.

## Reaction sequence 7
1) GMP => Guanosine. GMP + H2O <=> Guanosine + Orthophosphate (R01227, EC 3.1.3.5, 3.1.3.-). Catalysed by 5'/3'-nucleotidase: TOL_3061; 5'-nucleotidase / UDP-sugar diphosphatase: TOL_2248; GMP/IMP 5'-nucleotidase: TOL_3632.
2) Guanosine <=> Guanine. Guanosine + Orthophosphate <=> Guanine + alpha-D-Ribose 1-phosphate (R02147, EC 2.4.2.1). Catalysed by purine-nucleoside/S-methyl-5'-thioadenosine phosphorylase / adenosine deaminase: TOL_2862; purine/pyrimidine-nucleoside phosphorylase: TOL_2682.
3) Guanine => Xanthine. Guanine + H2O <=> Xanthine + Ammonia (R01676, EC 3.5.4.3). Catalysed by guanine deaminase: TOL_3278.
4) Xanthine => Urate. Reaction R02103 (TOL_3285, TOL_3284), as in step 7 of reaction sequence 5.

## Further reactions
  AMP => Adenine. AMP + H2O <=> Adenine + D-Ribose 5-phosphate (R00182, EC 3.2.2.4). Catalysed by pyrimidine/purine-5'-nucleotide nucleosidase: TOL_0629.
  Adenine => Hypoxanthine. Adenine + H2O <=> Hypoxanthine + Ammonia (R01244, EC 3.5.4.2). Catalysed by adenine deaminase: TOL_2420.
  Hypoxanthine => IMP. IMP + Diphosphate <=> Hypoxanthine + 5-Phospho-alpha-D-ribose 1-diphosphate (R01132, EC 2.4.2.8). Catalysed by hypoxanthine phosphoribosyltransferase: TOL_1349.
  dGTP => Deoxyguanosine. dGTP + H2O <=> Deoxyguanosine + Triphosphate (R01856, EC 3.1.5.1). Catalysed by dGTPase: TOL_1110.
  dGMP => Deoxyguanosine. dGMP + H2O <=> Deoxyguanosine + Orthophosphate (R01968, EC 3.1.3.5). Catalysed by 5'/3'-nucleotidase: TOL_3061; 5'-nucleotidase / UDP-sugar diphosphatase: TOL_2248.
  Guanine => GMP. GMP + Diphosphate <=> Guanine + 5-Phospho-alpha-D-ribose 1-diphosphate (R01229, EC 2.4.2.8). Catalysed by hypoxanthine phosphoribosyltransferase: TOL_1349.
  dGMP <=> dGDP. ATP + dGMP <=> ADP + dGDP (R02090, EC 2.7.4.8). Catalysed by guanylate kinase: TOL_0177.
  CMP => Cytosine. CMP + H2O <=> Cytosine + D-Ribose 5-phosphate (R00510, EC 3.2.2.10). Catalysed by pyrimidine/purine-5'-nucleotide nucleosidase: TOL_0629.
  Cytosine => Uracil. Cytosine + H2O <=> Uracil + Ammonia (R00974, EC 3.5.4.1). Catalysed by cytosine/creatinine deaminase: TOL_1201.
  Uracil => UMP. UMP + Diphosphate <=> Uracil + 5-Phospho-alpha-D-ribose 1-diphosphate (R00966, EC 2.4.2.9). Catalysed by pyrimidine operon attenuation protein / uracil phosphoribosyltransferase: TOL_0266.
  UMP => Uridine. UMP + H2O <=> Uridine + Orthophosphate (R00963, EC 3.1.3.5). Catalysed by 5'/3'-nucleotidase: TOL_3061; 5'-nucleotidase / UDP-sugar diphosphatase: TOL_2248.
  UMP => Uracil. UMP + H2O <=> Uracil + D-Ribose 5-phosphate (R12955, EC 3.2.2.10). Catalysed by pyrimidine/purine-5'-nucleotide nucleosidase: TOL_0629.
  Uridine <=> Uracil. Uridine + Orthophosphate <=> Uracil + alpha-D-Ribose 1-phosphate (R01876, EC 2.4.2.2). Catalysed by purine/pyrimidine-nucleoside phosphorylase: TOL_2682.
  CMP => Cytidine. CMP + H2O <=> Cytidine + Orthophosphate (R00511, EC 3.1.3.5). Catalysed by 5'/3'-nucleotidase: TOL_3061; 5'-nucleotidase / UDP-sugar diphosphatase: TOL_2248.
  CMP <=> CDP. ATP + CMP <=> ADP + CDP (R00512, EC 2.7.4.25). Catalysed by CMP/dCMP kinase: TOL_2285.
  Cytidine <=> Cytosine. Cytidine + Orthophosphate <=> Cytosine + alpha-D-Ribose 1-phosphate (R02296, EC 2.4.2.2). Catalysed by purine/pyrimidine-nucleoside phosphorylase: TOL_2682.
  dUMP => dUDP. ATP + dUMP <=> ADP + dUDP (R02098, EC 2.7.4.9). Catalysed by dTMP kinase: TOL_1652.
  dUMP => Deoxyuridine. dUMP + H2O <=> Deoxyuridine + Orthophosphate (R02102, EC 3.1.3.5). Catalysed by 5'/3'-nucleotidase: TOL_3061; 5'-nucleotidase / UDP-sugar diphosphatase: TOL_2248.
  dCMP => Deoxycytidine. dCMP + H2O <=> Deoxycytidine + Orthophosphate (R01664, EC 3.1.3.5). Catalysed by 5'/3'-nucleotidase: TOL_3061; 5'-nucleotidase / UDP-sugar diphosphatase: TOL_2248.
  dCMP <=> dCDP. ATP + dCMP <=> ADP + dCDP (R01665, EC 2.7.4.25). Catalysed by CMP/dCMP kinase: TOL_2285.
  dCTP => dUTP. dCTP + H2O <=> dUTP + Ammonia (R02325, EC 3.5.4.13). Catalysed by dCTP deaminase: TOL_2263.
  dTMP => Thymidine. dTMP + H2O <=> Thymidine + Orthophosphate (R01569, EC 3.1.3.5). Catalysed by 5'/3'-nucleotidase: TOL_3061; 5'-nucleotidase / UDP-sugar diphosphatase: TOL_2248.
  dTMP => Thymine. dTMP + H2O <=> Thymine + 2-Deoxy-D-ribose 1-phosphate (R12956, EC 3.2.2.10). Catalysed by pyrimidine/purine-5'-nucleotide nucleosidase: TOL_0629.
  Thymidine <=> Thymine. Thymidine + Orthophosphate <=> Thymine + 2-Deoxy-D-ribose 1-phosphate (R01570, EC 2.4.2.2, 2.4.2.4). Catalysed by thymidine phosphorylase: TOL_2704; purine/pyrimidine-nucleoside phosphorylase: TOL_2682.
  dTTP => dTMP. dTTP + H2O <=> dTMP + Diphosphate (R11323, EC 3.6.1.9, 3.6.1.-). Catalysed by nucleoside triphosphate diphosphatase: TOL_0930; nucleoside triphosphate pyrophosphatase: TOL_3110.
  Adenosine <=> Adenine. Adenosine + Orthophosphate <=> Adenine + alpha-D-Ribose 1-phosphate (R01561, EC 2.4.2.1). Catalysed by purine-nucleoside/S-methyl-5'-thioadenosine phosphorylase / adenosine deaminase: TOL_2862; purine/pyrimidine-nucleoside phosphorylase: TOL_2682.
  Xanthine => Xanthosine 5'-phosphate. Xanthosine 5'-phosphate + Diphosphate <=> Xanthine + 5-Phospho-alpha-D-ribose 1-diphosphate (R02142, EC 2.4.2.8). Catalysed by hypoxanthine phosphoribosyltransferase: TOL_1349.
  Xanthosine 5'-phosphate => Xanthosine. Xanthosine 5'-phosphate + H2O <=> Xanthosine + Orthophosphate (R02719, EC 3.1.3.5). Catalysed by 5'/3'-nucleotidase: TOL_3061; 5'-nucleotidase / UDP-sugar diphosphatase: TOL_2248.
  Xanthosine <=> Xanthine. Xanthosine + Orthophosphate <=> Xanthine + alpha-D-Ribose 1-phosphate (R02297, EC 2.4.2.1). Catalysed by purine/pyrimidine-nucleoside phosphorylase: TOL_2682.
  ATP => AMP. ATP + H2O <=> AMP + Diphosphate (R00087, EC 3.6.1.9). Catalysed by nucleoside triphosphate diphosphatase: TOL_0930.
  GTP => GMP. GTP + H2O <=> GMP + Diphosphate (R00426, EC 3.6.1.9). Catalysed by nucleoside triphosphate diphosphatase: TOL_0930.
  UTP => UMP. UTP + H2O <=> UMP + Diphosphate (R00662, EC 3.6.1.9, 3.6.1.-). Catalysed by nucleoside triphosphate diphosphatase: TOL_0930; nucleoside triphosphate pyrophosphatase: TOL_3110; UTP pyrophosphatase: TOL_2375.
  CTP => CMP. CTP + H2O <=> CMP + Diphosphate (R00515, EC 3.6.1.9, 3.6.1.-). Catalysed by nucleoside triphosphate diphosphatase: TOL_0930; nucleoside triphosphate pyrophosphatase: TOL_3110.
  XTP => Xanthosine 5'-phosphate. XTP + H2O <=> Xanthosine 5'-phosphate + Diphosphate (R02720, EC 3.6.1.66). Catalysed by XTP/dITP diphosphohydrolase: TOL_3534.
  dIDP <=> dITP. ATP + dIDP <=> ADP + dITP (R03530, EC 2.7.4.6). Catalysed by nucleoside-diphosphate kinase: TOL_0948.
  dITP => 2'-Deoxyinosine 5'-phosphate. dITP + H2O <=> 2'-Deoxyinosine 5'-phosphate + Diphosphate (R03531, EC 3.6.1.66). Catalysed by XTP/dITP diphosphohydrolase: TOL_3534.
  2'-Deoxyinosine 5'-phosphate => Deoxyinosine. 2'-Deoxyinosine 5'-phosphate + H2O <=> Deoxyinosine + Orthophosphate (R12958, EC 3.1.3.5). Catalysed by 5'/3'-nucleotidase: TOL_3061; 5'-nucleotidase / UDP-sugar diphosphatase: TOL_2248.
  IDP <=> ITP. ATP + IDP <=> ADP + ITP (R00722, EC 2.7.4.6). Catalysed by nucleoside-diphosphate kinase: TOL_0948.
  dAMP <=> dADP. ATP + dAMP <=> ADP + dADP (R01547, EC 2.7.4.3). Catalysed by adenylate kinase: TOL_0933.
  dAMP => Deoxyadenosine. dAMP + H2O <=> Deoxyadenosine + Orthophosphate (R02088, EC 3.1.3.5). Catalysed by 5'/3'-nucleotidase: TOL_3061; 5'-nucleotidase / UDP-sugar diphosphatase: TOL_2248.
  Deoxyadenosine => Deoxyinosine. Deoxyadenosine + H2O <=> Deoxyinosine + Ammonia (R02556, EC 3.5.4.4). Catalysed by adenosine deaminase: TOL_3290.

This pathway is Nucleotide metabolism - Thalassolituus oleivorans MIL-1.
KEGG pathway tol01232
Class: Pathway map

## Modules complete in this genome
  Adenine ribonucleotide biosynthesis, IMP => ADP,ATP (M00049)
  Guanine ribonucleotide biosynthesis, IMP => GDP,GTP (M00050)
  Pyrimidine ribonucleotide biosynthesis, UMP => UDP/UTP,CDP/CTP (M00052)
  Deoxyribonucleotide biosynthesis, ADP/GDP/CDP/UDP => dATP/dGTP/dCTP/dUTP (M00053)
  Pyrimidine deoxyribonucleotide biosynthesis, UDP => dTTP (M00938)
  Guanine ribonucleotide degradation, GMP => Urate (M00959)
  Adenine ribonucleotide degradation, AMP => Urate (M00958)
